M_barkeri_model_iMG746_trimmed_nocaps (PhysiCelldFBA/pcdfba-release-runs): Methionine Metabolism
Organism: an organism or community that the file does not name
6 reactions and 8 genes.

1. adenosylhomocysteinase
   S-Adenosyl-L-homocysteine + H2O ⇌ Adenosine + L-Homocysteine  (cytoplasm)
   Genes: Mbar_A3251

2. methionine synthase, EC 2.1.1.13
   5-Methyltetrahydrofolate + L-Homocysteine → L-Methionine + 5-6-7-8-Tetrahydrofolate  (cytoplasm)
   Genes: Mbar_A1022 or Mbar_A1023

3. methionine adenosyltransferase, EC 2.5.1.6
   ATP + H2O + L-Methionine → S-Adenosyl-L-methionine + Phosphate + Diphosphate  (cytoplasm)
   Genes: Mbar_A1313 or Mbar_A1862

4. methionine g lyase, EC 4.4.1.11
   H2O + L-Methionine → 2-Oxobutanoate + Methanethiol + Ammonium  (cytoplasm)
   Genes: Mbar_A3023

5. homoserine O trans acetylase, EC 2.3.1.31
   Acetyl-CoA + L-Homoserine ⇌ O-Acetyl-L-homoserine + Coenzyme-A  (cytoplasm)
   Genes: Mbar_A2428

6. O acetylhomoserine thiol lyase, EC 2.5.1.49
   O-Acetyl-L-homoserine + Hydrogen-sulfide → Acetate + H + L-Homocysteine  (cytoplasm)
   Genes: Mbar_A2427

Genes: Mbar_A3251, Mbar_A2427, Mbar_A2428, Mbar_A1313, Mbar_A1862, Mbar_A3023, Mbar_A1022, Mbar_A1023